One subsystem of Path2Models BMID000000142444, a genome-scale metabolic model of Alcanivorax dieselolei (strain DSM 16502 / CGMCC 1.3690 / B-5): 16 reactions and 12 genes.
The model assigns no subsystems; reactions are grouped by the KEGG pathway of their KEGG reaction, so a group may be only a fragment of its pathway. Arrows are two-way because the pipeline did not curate directions.

- D-fructofuranose 1,6-bisphosphate(4-) <=> D-glyceraldehyde 3-phosphate + glycerone phosphate in the intracellular. D-fructose-1,6-bisphosphate D-glyceraldehyde-3-phosphate-lyase (glycerone-phosphate-forming) (EC 4.1.2.13), encoded by B5T_00266. KEGG R01068, R01070.
- sedoheptulose 7-phosphate(2-) + D-glyceraldehyde 3-phosphate <=> D-xylulose 5-phosphate(2-) + D-ribose 5-phosphate in the intracellular. Sedoheptulose-7-phosphate:D-glyceraldehyde-3-phosphate glycolaldehyde transferase (EC 2.2.1.1), encoded by B5T_00263. KEGG R01641.
- H(+) + AMP + 5-phosphoribosyl diphosphate <=> ATP + D-ribose 5-phosphate in the intracellular. ATP:D-ribose-5-phosphate diphosphotransferase (EC 2.7.6.1), encoded by B5T_03631. KEGG R01049.
- D-ribulose 5-phosphate(2-) <=> D-ribose 5-phosphate in the intracellular. D-ribose-5-phosphate aldose-ketose-isomerase (EC 5.3.1.20, 5.3.1.6), encoded by B5T_00272. KEGG R01056.
- alpha-D-ribose 1-phosphate(2-) <=> D-ribose 5-phosphate in the intracellular. D-Ribose 1,5-phosphomutase (EC 5.4.2.2, 5.4.2.7), encoded by B5T_01749. KEGG R01057.
- D-xylulose 5-phosphate(2-) <=> D-ribulose 5-phosphate(2-) in the intracellular. D-Ribulose-5-phosphate 3-epimerase (EC 5.1.3.1), encoded by B5T_00984. KEGG R01529.
- D-xylulose 5-phosphate(2-) + D-erythrose 4-phosphate(2-) <=> D-glyceraldehyde 3-phosphate + beta-D-fructofuranose 6-phosphate(2-) in the intracellular. D-Fructose 6-phosphate:D-glyceraldehyde-3-phosphate glycolaldehyde transferase (EC 2.2.1.1), encoded by B5T_00263. KEGG R01067, R01830.
- D-erythrose 4-phosphate(2-) + beta-D-fructofuranose 6-phosphate(2-) <=> sedoheptulose 7-phosphate(2-) + D-glyceraldehyde 3-phosphate in the intracellular. sedoheptulose-7-phosphate:D-glyceraldehyde-3-phosphate glyceronetransferase (EC 2.2.1.2), encoded by B5T_02461. KEGG R01827, R08575.
- H(+) + D-fructofuranose 1,6-bisphosphate(4-) + ADP <=> ATP + beta-D-fructofuranose 6-phosphate(2-) in the intracellular. ATP:D-fructose-6-phosphate 1-phosphotransferase (EC 2.7.1.11), encoded by B5T_01043. KEGG R00756, R04779.
- beta-D-fructofuranose 6-phosphate(2-) <=> alpha-D-glucose 6-phosphate(2-) in the intracellular. alpha-D-Glucose 6-phosphate ketol-isomerase (EC 5.3.1.9), encoded by B5T_01748. KEGG R02740.
- alpha-D-glucose 6-phosphate(2-) <=> beta-D-glucose 6-phosphate(2-) in the intracellular. alpha-D-Glucose 6-phosphate ketol-isomerase (EC 5.1.3.15, 5.3.1.9), encoded by B5T_01748. KEGG R02739.
- H2O + D-fructofuranose 1,6-bisphosphate(4-) <=> beta-D-fructofuranose 6-phosphate(2-) + phosphate in the intracellular. D-Fructose-1,6-bisphosphate 1-phosphohydrolase (EC 3.1.3.11), encoded by B5T_01043. KEGG R00762, R04780.
- H(+) + AMP + D-fructofuranose 1,6-bisphosphate(4-) <=> ADP + beta-D-fructofuranose 6-phosphate(2-) in the intracellular. ADP:D-fructose-6-phosphate 1-phosphotransferase (EC 2.7.1.146), encoded by B5T_01043. KEGG R05805, R09084.
- H2O + D-glucono-1,5-lactone <=> H(+) + D-gluconate in the intracellular. D-Glucono-1,5-lactone lactonohydrolase (EC 3.1.1.17), encoded by B5T_01627. KEGG R01519.
- D-glucono-1,5-lactone + Ubiquinol <=> D-glucopyranose + Ubiquinone in the intracellular. D-glucose:ubiquinone oxidoreductase (EC 1.1.5.2), encoded by B5T_00524 or B5T_03374. KEGG R06620.
- AH2 + D-glucono-1,5-lactone <=> D-glucopyranose + an oxidized electron acceptor in the intracellular. D-glucose:acceptor 1-oxidoreductase (EC 1.1.99.10, 1.1.99.35), encoded by B5T_00524 or B5T_03374. KEGG R00305.

Subsystem: Pentose phosphate pathway